364 (emmaatlls/git_repository_emma): Inorganic polyphosphates metabolism
Organism: an organism or community that the file does not name
3 reactions and 2 genes.
The model file names no subsystems; reactions are grouped by the subsystem or pathway that their identifiers have in BiGG, VMH, KEGG or MetaCyc, so a group may be only a fragment of its pathway.

reaction | equation | compartment | EC | gene rule | PMID
IDPh_1: Inorganic diphosphatase | H2O + Diphosphate => 2 Phosphate + H+ | cytosol | - | POLKBP_01174 | -
PPK50_B: Polyphosphate utilization  GDP dependent | 47 GDP + Polyphosphate 50 => 47 GTP + Inorganic triphosphate | cytosol | - | POLKBP_00490 | -
PPK50r: Polyphosphate kinase  PolyP synthesis | 47 ATP + Inorganic triphosphate <=> 47 ADP + Polyphosphate 50 | cytosol | - | POLKBP_00490 | -

Genes: POLKBP_01174, POLKBP_00490